# Valine, leucine and isoleucine degradation - Paenibacillus mucilaginosus 3016
KEGG pathway pmq00280
Organism: Paenibacillus mucilaginosus 3016 (Prokaryotes > Bacteria > Bacilli > Paenibacillus)
Genes are placed on KEGG's reference pathway by orthology. The organism may not use every step.
Class: Metabolism > Amino acid metabolism

Reactions:
  L-Leucine <=> 4-Methyl-2-oxopentanoate. L-Leucine + 2-Oxoglutarate <=> 4-Methyl-2-oxopentanoate + L-Glutamate (R01090, EC 2.6.1.42). Catalysed by branched-chain amino acid aminotransferase: PM3016_2754.
  4-Methyl-2-oxopentanoate + Thiamin diphosphate => 3-Methyl-1-hydroxybutyl-ThPP. 4-Methyl-2-oxopentanoate + Thiamin diphosphate <=> 3-Methyl-1-hydroxybutyl-ThPP + CO2 (R07601, EC 1.2.4.4). Catalysed by 2-oxoisovalerate dehydrogenase E1 component subunit alpha: PM3016_2938; 2-oxoisovalerate dehydrogenase E1 component subunit beta: PM3016_2939.
  3-Methyl-1-hydroxybutyl-ThPP + Enzyme N6-(lipoyl)lysine <=> [Dihydrolipoyllysine-residue (2-methylpropanoyl)transferase] S-(3-methylbutanoyl)dihydrolipoyllysine + Thiamin diphosphate (R07602, EC 1.2.4.4). Catalysed by 2-oxoisovalerate dehydrogenase E1 component subunit alpha: PM3016_2938; 2-oxoisovalerate dehydrogenase E1 component subunit beta: PM3016_2939.
  [Dihydrolipoyllysine-residue (2-methylpropanoyl)transferase] S-(3-methylbutanoyl)dihydrolipoyllysine => 3-Methylbutanoyl-CoA + Enzyme N6-(dihydrolipoyl)lysine. 3-Methylbutanoyl-CoA + Enzyme N6-(dihydrolipoyl)lysine <=> CoA + [Dihydrolipoyllysine-residue (2-methylpropanoyl)transferase] S-(3-methylbutanoyl)dihydrolipoyllysine (R04097, EC 2.3.1.168). Catalysed by 2-oxoisovalerate dehydrogenase E2 component (dihydrolipoyl transacylase): PM3016_2940.
  Enzyme N6-(dihydrolipoyl)lysine => Enzyme N6-(lipoyl)lysine. Enzyme N6-(dihydrolipoyl)lysine + NAD+ <=> Enzyme N6-(lipoyl)lysine + NADH + H+ (R07618, EC 1.8.1.4). Catalysed by dihydrolipoyl dehydrogenase: PM3016_2937, PM3016_5959.
  L-Leucine <=> 4-Methyl-2-oxopentanoate. L-Leucine + H2O + NAD+ <=> 4-Methyl-2-oxopentanoate + Ammonia + NADH + H+ (R01088, EC 1.4.1.9). Catalysed by leucine dehydrogenase: PM3016_5007.
  3-Methyl-2-oxobutanoic acid + Thiamin diphosphate => 2-Methyl-1-hydroxypropyl-ThPP. 3-Methyl-2-oxobutanoic acid + Thiamin diphosphate <=> 2-Methyl-1-hydroxypropyl-ThPP + CO2 (R07599, EC 1.2.4.4). Catalysed by 2-oxoisovalerate dehydrogenase E1 component subunit alpha: PM3016_2938; 2-oxoisovalerate dehydrogenase E1 component subunit beta: PM3016_2939.
  2-Methyl-1-hydroxypropyl-ThPP + Enzyme N6-(lipoyl)lysine <=> [Dihydrolipoyllysine-residue (2-methylpropanoyl)transferase] S-(2-methylpropanoyl)dihydrolipoyllysine + Thiamin diphosphate (R07600, EC 1.2.4.4). Catalysed by 2-oxoisovalerate dehydrogenase E1 component subunit alpha: PM3016_2938; 2-oxoisovalerate dehydrogenase E1 component subunit beta: PM3016_2939.
  (S)-3-Methyl-2-oxopentanoic acid + Thiamin diphosphate => 2-Methyl-1-hydroxybutyl-ThPP. (S)-3-Methyl-2-oxopentanoic acid + Thiamin diphosphate <=> 2-Methyl-1-hydroxybutyl-ThPP + CO2 (R07603, EC 1.2.4.4). Catalysed by 2-oxoisovalerate dehydrogenase E1 component subunit alpha: PM3016_2938; 2-oxoisovalerate dehydrogenase E1 component subunit beta: PM3016_2939.
  Enzyme N6-(lipoyl)lysine + 2-Methyl-1-hydroxybutyl-ThPP => [Dihydrolipoyllysine-residue (2-methylpropanoyl)transferase] S-(2-methylbutanoyl)dihydrolipoyllysine + Thiamin diphosphate. 2-Methyl-1-hydroxybutyl-ThPP + Enzyme N6-(lipoyl)lysine <=> [Dihydrolipoyllysine-residue (2-methylpropanoyl)transferase] S-(2-methylbutanoyl)dihydrolipoyllysine + Thiamin diphosphate (R07604, EC 1.2.4.4). Catalysed by 2-oxoisovalerate dehydrogenase E1 component subunit alpha: PM3016_2938; 2-oxoisovalerate dehydrogenase E1 component subunit beta: PM3016_2939.
  [Dihydrolipoyllysine-residue (2-methylpropanoyl)transferase] S-(2-methylbutanoyl)dihydrolipoyllysine => (S)-2-Methylbutanoyl-CoA + Enzyme N6-(dihydrolipoyl)lysine. (S)-2-Methylbutanoyl-CoA + Enzyme N6-(dihydrolipoyl)lysine <=> CoA + [Dihydrolipoyllysine-residue (2-methylpropanoyl)transferase] S-(2-methylbutanoyl)dihydrolipoyllysine (R03174, EC 2.3.1.168). Catalysed by 2-oxoisovalerate dehydrogenase E2 component (dihydrolipoyl transacylase): PM3016_2940.
  2-Methylacetoacetyl-CoA => Propanoyl-CoA + Acetyl-CoA. Propanoyl-CoA + Acetyl-CoA <=> CoA + 2-Methylacetoacetyl-CoA (R00927, EC 2.3.1.16). Catalysed by acetyl-CoA acyltransferase: PM3016_5691.
  Acetyl-CoA <=> Acetoacetyl-CoA. 2 Acetyl-CoA <=> CoA + Acetoacetyl-CoA (R00238, EC 2.3.1.16, 2.3.1.9). Catalysed by acetyl-CoA C-acetyltransferase: PM3016_2831; acetyl-CoA acyltransferase: PM3016_5691.
  [Dihydrolipoyllysine-residue (2-methylpropanoyl)transferase] S-(2-methylpropanoyl)dihydrolipoyllysine => 2-Methylpropanoyl-CoA + Enzyme N6-(dihydrolipoyl)lysine. 2-Methylpropanoyl-CoA + Enzyme N6-(dihydrolipoyl)lysine <=> CoA + [Dihydrolipoyllysine-residue (2-methylpropanoyl)transferase] S-(2-methylpropanoyl)dihydrolipoyllysine (R02662, EC 2.3.1.168). Catalysed by 2-oxoisovalerate dehydrogenase E2 component (dihydrolipoyl transacylase): PM3016_2940.
  (S)-Methylmalonate semialdehyde => Methylmalonate. (S)-Methylmalonate semialdehyde + NAD+ + H2O <=> Methylmalonate + NADH + H+ (R03869, EC 1.2.1.3). Catalysed by aldehyde dehydrogenase (NAD+): PM3016_1303, PM3016_2846.
  Acetoacetate <=> Acetoacetyl-CoA. Succinyl-CoA + Acetoacetate <=> Succinate + Acetoacetyl-CoA (R00410, EC 2.8.3.5). Catalysed by 3-oxoacid CoA-transferase subunit A: PM3016_2828; 3-oxoacid CoA-transferase subunit B: PM3016_2830.
  L-Valine <=> 3-Methyl-2-oxobutanoic acid. L-Valine + 2-Oxoglutarate <=> 3-Methyl-2-oxobutanoic acid + L-Glutamate (R01214, EC 2.6.1.42). Catalysed by branched-chain amino acid aminotransferase: PM3016_2754.
  L-Valine <=> 3-Methyl-2-oxobutanoic acid. L-Valine + H2O + NAD+ <=> 3-Methyl-2-oxobutanoic acid + Ammonia + NADH + H+ (R01434, EC 1.4.1.9). Catalysed by leucine dehydrogenase: PM3016_5007.
  2-Methyl-3-oxopropanoate => Propanoyl-CoA. 2-Methyl-3-oxopropanoate + CoA + NAD+ <=> Propanoyl-CoA + CO2 + NADH + H+ (R00922, EC 1.2.1.27). Catalysed by malonate-semialdehyde dehydrogenase (acetylating) / methylmalonate-semialdehyde dehydrogenase: PM3016_2234, PM3016_2736, PM3016_5732.
  L-Isoleucine <=> (S)-3-Methyl-2-oxopentanoic acid. L-Isoleucine + 2-Oxoglutarate <=> (S)-3-Methyl-2-oxopentanoic acid + L-Glutamate (R02199, EC 2.6.1.42). Catalysed by branched-chain amino acid aminotransferase: PM3016_2754.
  L-3-Aminoisobutanoate <=> (S)-Methylmalonate semialdehyde. L-3-Aminoisobutanoate + 2-Oxoglutarate <=> (S)-Methylmalonate semialdehyde + L-Glutamate (R04188, EC 2.6.1.22). Catalysed by 4-aminobutyrate aminotransferase / (S)-3-amino-2-methylpropionate transaminase / 5-aminovalerate transaminase: PM3016_6992.
